Pathway: Bacterial chemotaxis - Enterobacter cloacae ECNIH4
KEGG pathway ecln02030
Organism: Enterobacter cloacae ECNIH4 (Prokaryotes > Bacteria > Enterobacteria > Enterobacter)
Derived from the reference map by orthology, which does not show that the pathway is active here.
Class: Cellular Processes > Cell motility

Interactions and regulation (reference wiring, genes placed by orthology):
ECNIH4_09015 [cheA] activates ECNIH4_09075 [cheY], ECNIH4_09070 [cheB] and ECNIH4_07235 [cheV] by phosphorylation.
ECNIH4_09070 [cheB] activates and inhibits ECNIH4_13935 [mcp] group (ECNIH4_13935 [mcp], ECNIH4_10020 [mcp], ECNIH4_03965 [mcp], ECNIH4_12805 [mcp], ECNIH4_20715 [mcp], ECNIH4_11730 [tsr], ECNIH4_19850 [tsr], ECNIH4_20610 [tsr], ECNIH4_20470 [tsr], ECNIH4_09055 [tar], ECNIH4_03480 [tar], ECNIH4_12020 [trg], ECNIH4_11490 [trg], ECNIH4_09060 [tap]) and ECNIH4_03475 [aer] by demethylation.
ECNIH4_03475 [aer] activates the complex of ECNIH4_09020 [cheW] + ECNIH4_09015 [cheA].
ECNIH4_13935 [mcp] group activates the complex of ECNIH4_09020 [cheW] + ECNIH4_09015 [cheA].
ECNIH4_09075 [cheY] acts indirectly on the complex of fliN + fliM + fliG.
The complex of fliN + fliM + fliG acts indirectly on the complex of ECNIH4_09005 [motA] + motB.
ECNIH4_09065 [cheR] activates and inhibits ECNIH4_13935 [mcp] group and ECNIH4_03475 [aer] by methylation.
ECNIH4_09080 [cheZ] inhibits ECNIH4_09075 [cheY] by dephosphorylation.
fliN inhibits ECNIH4_09075 [cheY] by dephosphorylation.
Maltose activates malE.
malE activates ECNIH4_09055 [tar]/ECNIH4_03480 [tar].
ECNIH4_09055 [tar]/ECNIH4_03480 [tar] activates the complex of ECNIH4_09020 [cheW] + ECNIH4_09015 [cheA].
D-Ribose activates ECNIH4_21130 [rbsB]/ECNIH4_00025 [rbsB].
ECNIH4_21130 [rbsB]/ECNIH4_00025 [rbsB] activates ECNIH4_12020 [trg]/ECNIH4_11490 [trg].
ECNIH4_12020 [trg]/ECNIH4_11490 [trg] activates the complex of ECNIH4_09020 [cheW] + ECNIH4_09015 [cheA].
D-Galactose activates ECNIH4_07620 [mglB].
ECNIH4_07620 [mglB] activates ECNIH4_12020 [trg]/ECNIH4_11490 [trg].
Dipeptide activates ECNIH4_01110 [dppA]/ECNIH4_11880 [dppA]/ECNIH4_11125 [dppA].
ECNIH4_01110 [dppA]/ECNIH4_11880 [dppA]/ECNIH4_11125 [dppA] activates ECNIH4_09060 [tap].
ECNIH4_09060 [tap] activates the complex of ECNIH4_09020 [cheW] + ECNIH4_09015 [cheA].
Serine activates ECNIH4_11730 [tsr] group (ECNIH4_11730 [tsr], ECNIH4_19850 [tsr], ECNIH4_20610 [tsr], ECNIH4_20470 [tsr]).
ECNIH4_11730 [tsr] group activates the complex of ECNIH4_09020 [cheW] + ECNIH4_09015 [cheA].
L-Aspartate activates ECNIH4_09055 [tar]/ECNIH4_03480 [tar].

Genes:
ECNIH4_13935: chemotaxis protein [K03406]
ECNIH4_10020: chemotaxis protein [K03406]
ECNIH4_03965: chemotaxis protein [K03406]
ECNIH4_12805: chemotaxis protein [K03406]
ECNIH4_20715: chemotaxis protein [K03406]
ECNIH4_11730: chemotaxis protein [K05874]
ECNIH4_19850: chemotaxis protein [K05874]
ECNIH4_20610: chemotaxis protein [K05874]
ECNIH4_20470: chemotaxis protein [K05874]
ECNIH4_09055: chemotaxis protein [K05875]
ECNIH4_03480: chemotaxis protein [K05875]
ECNIH4_12020: chemotaxis protein [K05876]
ECNIH4_11490: Tar [K05876]
ECNIH4_09060: methyl-accepting protein IV [K05877]
ECNIH4_03475: aerotaxis receptor Aer [K03776]
malE (ECNIH4_21515): sugar ABC transporter substrate-binding protein [K10108]
ECNIH4_21130: transcriptional regulator [K10439]
ECNIH4_00025: D-ribose transporter subunit RbsB [K10439]
ECNIH4_07620: sugar ABC transporter substrate-binding protein [K10540]
ECNIH4_01110: peptide ABC transporter substrate-binding protein [K12368]
ECNIH4_11880: peptide ABC transporter substrate-binding protein [K12368]
ECNIH4_11125: peptide ABC transporter substrate-binding protein [K12368]
ECNIH4_09015: chemotaxis protein CheA [K03407; EC 2.7.13.3]
ECNIH4_09020: chemotaxis protein CheW [K03408]
ECNIH4_09075: chemotaxis protein CheY [K03413]
ECNIH4_09080: chemotaxis protein CheZ [K03414]
ECNIH4_09070: chemotaxis protein [K03412; EC 3.1.1.61, 3.5.1.44]
ECNIH4_07235: chemotaxis protein CheV [K03415]
ECNIH4_09065: chemotaxis protein CheR [K00575; EC 2.1.1.80]
fliG (ECNIH4_08530): flagellar motor switch protein G [K02410]
fliM (ECNIH4_08500): flagellar motor switch protein FliM [K02416]
fliN (ECNIH4_08495): flagellar motor switch protein FliN [K02417]
ECNIH4_09005: flagellar motor protein MotA [K02556]
motB (ECNIH4_09010): flagellar motor protein MotB [K02557]
